Pathway: Protein export - Campylobacter jejuni subsp. jejuni MTVDSCj20
KEGG pathway cjv03060
Organism: Campylobacter jejuni subsp. jejuni MTVDSCj20 (Prokaryotes > Bacteria > Campylobacterota > Campylobacter)
Genes are placed on KEGG's reference pathway by orthology. The organism may not use every step.
Class: Genetic Information Processing > Folding, sorting and degradation

## Genes
  secY (MTVDSCj20_1655): preprotein translocase SecYEG, SecY subunit [K03076]
  secE (MTVDSCj20_0450): preprotein translocase SecYEG, SecE subunit [K03073]
  secG (MTVDSCj20_0213): preprotein translocase SecYEG, SecG subunit [K03075]
  secD (MTVDSCj20_1097): protein-export membrane protein SecD [K03072]
  secF (MTVDSCj20_1096): protein-export membrane protein SecF [K03074]
  yajC (MTVDSCj20_1098): preprotein translocase subunit YajC [K03210]
  oxaA (MTVDSCj20_0966): 60 kDa inner-membrane protein [K03217]
  secA (MTVDSCj20_0951): preprotein translocase, SecA subunit [K03070; EC 7.4.2.8]
  ffh (MTVDSCj20_0731): signal recognition particle protein [K03106; EC 3.6.5.4]
  ftsY (MTVDSCj20_1211): cell division protein FtsY [K03110]
  tatA (MTVDSCj20_1181): Sec-independent protein translocase (TatA/E-like protein) [K03116]
  tatB (MTVDSCj20_0599): Sec-independent protein secretion pathway component [K03117]
  tatC (MTVDSCj20_0598): Sec-independent protein secretion pathway component [K03118]
  lepB (MTVDSCj20_0861): leader peptidase (signal peptidase I) [K03100; EC 3.4.21.89]
  lspA (MTVDSCj20_0332): prolipoprotein signal peptidase II [K03101; EC 3.4.23.36]
